Pathway: Glycerophospholipid metabolism - Labrenzia sp. CP4
KEGG pathway lap00564
Organism: Labrenzia sp. CP4 (Prokaryotes > Bacteria > Alphaproteobacteria > Labrenzia)
Derived from the reference map by orthology, which does not show that the pathway is active here.
Only part of this genome's gene assignments is listed here.
Class: Metabolism > Lipid metabolism

[Phosphatidylcholine (PC) biosynthesis, PE => PC (module M00091, complete in this genome)]
Step 1: Phosphatidylethanolamine => Phosphatidyl-N-methylethanolamine. S-Adenosyl-L-methionine + Phosphatidylethanolamine <=> S-Adenosyl-L-homocysteine + Phosphatidyl-N-methylethanolamine (R02056, EC 2.1.1.17). Catalysed by phosphatidylethanolamine/phosphatidyl-N-methylethanolamine N-methyltransferase: ACP90_26230.
Step 2: Phosphatidyl-N-methylethanolamine => Phosphatidyl-N-dimethylethanolamine. S-Adenosyl-L-methionine + Phosphatidyl-N-methylethanolamine <=> S-Adenosyl-L-homocysteine + Phosphatidyl-N-dimethylethanolamine (R03424, EC 2.1.1.71). Catalysed by phosphatidylethanolamine/phosphatidyl-N-methylethanolamine N-methyltransferase: ACP90_26230.
Step 3: Phosphatidyl-N-dimethylethanolamine => Phosphatidylcholine. S-Adenosyl-L-methionine + Phosphatidyl-N-dimethylethanolamine <=> S-Adenosyl-L-homocysteine + Phosphatidylcholine (R01320, EC 2.1.1.71). Catalysed by phosphatidylethanolamine/phosphatidyl-N-methylethanolamine N-methyltransferase: ACP90_26230.

[Phosphatidylethanolamine (PE) biosynthesis, PA => PS => PE (module M00093, complete in this genome)]
Step 1: Phosphatidate => CDP-diacylglycerol. CTP + Phosphatidate <=> Diphosphate + CDP-diacylglycerol (R01799, EC 2.7.7.41). Catalysed by phosphatidate cytidylyltransferase: ACP90_10485, ACP90_13855.
Step 2: CDP-diacylglycerol => Phosphatidylserine. CDP-diacylglycerol + L-Serine <=> CMP + Phosphatidylserine (R01800, EC 2.7.8.8). Catalysed by CDP-diacylglycerol---serine O-phosphatidyltransferase: ACP90_17410.
Step 3: Phosphatidylserine => Phosphatidylethanolamine. Phosphatidylserine <=> Phosphatidylethanolamine + CO2 (R02055, EC 4.1.1.65). Catalysed by phosphatidylserine decarboxylase: ACP90_17415.

[Further reactions]
* 1,2-Diacyl-sn-glycerol => Phosphatidate. ATP + 1,2-Diacyl-sn-glycerol <=> ADP + Phosphatidate (R02240, EC 2.7.1.107). Catalysed by diacylglycerol kinase (ATP): ACP90_02200, ACP90_22910.
* sn-Glycero-3-phosphocholine => sn-Glycerol 3-phosphate + Choline. sn-Glycero-3-phosphocholine + H2O <=> Choline + sn-Glycerol 3-phosphate (R01030, EC 3.1.4.46). Catalysed by glycerophosphoryl diester phosphodiesterase: ACP90_16225, ACP90_17940.
* sn-Glycerol 3-phosphate <=> Glycerone phosphate. sn-Glycerol 3-phosphate + NAD+ <=> Glycerone phosphate + NADH + H+ (R00842, EC 1.1.1.94). Catalysed by glycerol-3-phosphate dehydrogenase (NAD(P)+): ACP90_03015.
* 1-Acyl-sn-glycerol 3-phosphate => Phosphatidate. Phosphatidate + CoA <=> 1-Acyl-sn-glycerol 3-phosphate + Acyl-CoA (R02241, EC 2.3.1.51). Catalysed by 1-acyl-sn-glycerol-3-phosphate acyltransferase: ACP90_01210.
* sn-Glycerol 3-phosphate <=> Glycerone phosphate. sn-Glycerol 3-phosphate + NADP+ <=> Glycerone phosphate + NADPH + H+ (R00844, EC 1.1.1.94). Catalysed by glycerol-3-phosphate dehydrogenase (NAD(P)+): ACP90_03015.
* sn-Glycerol 3-phosphate <=> Glycerone phosphate. sn-Glycerol 3-phosphate + FAD <=> Glycerone phosphate + FADH2 (R00848, EC 1.1.5.3). Catalysed by glycerol-3-phosphate dehydrogenase: ACP90_04120, ACP90_05065.
* sn-Glycerol 3-phosphate => 1-Acyl-sn-glycerol 3-phosphate. Acyl phosphate + sn-Glycerol 3-phosphate <=> 1-Acyl-sn-glycerol 3-phosphate + Orthophosphate (R12241, EC 2.3.1.275). Catalysed by acyl phosphate:glycerol-3-phosphate acyltransferase: ACP90_16800.
* sn-Glycero-3-phosphoethanolamine => Ethanolamine + sn-Glycerol 3-phosphate. sn-Glycero-3-phosphoethanolamine + H2O <=> Ethanolamine + sn-Glycerol 3-phosphate (R01470, EC 3.1.4.46). Catalysed by glycerophosphoryl diester phosphodiesterase: ACP90_16225, ACP90_17940.
* 2-Acyl-sn-glycero-3-phosphoethanolamine => Phosphatidylethanolamine. Acyl-[acyl-carrier protein] + 2-Acyl-sn-glycero-3-phosphoethanolamine <=> Acyl-carrier protein + Phosphatidylethanolamine (R04864, EC 2.3.1.40). Catalysed by acyl-[acyl-carrier-protein]-phospholipid O-acyltransferase / long-chain-fatty-acid--[acyl-carrier-protein] ligase: ACP90_13365.
* CDP-diacylglycerol => Phosphatidylcholine. CDP-diacylglycerol + Choline <=> CMP + Phosphatidylcholine (R05794, EC 2.7.8.24). Catalysed by phosphatidylcholine synthase: ACP90_14715.

[Other genes on the map]
* ACP90_04515: alpha/beta hydrolase [K01048; EC 3.1.1.5]

[Modules complete in this genome]
* Phosphatidylcholine (PC) biosynthesis, PE => PC (M00091)
* Phosphatidylethanolamine (PE) biosynthesis, PA => PS => PE (M00093)
